toxoflavin biosynthesis in an organism or community that the file does not name
Subsystem of SGB_006 (petemeng/metagenomics-best-practices), a genome-scale metabolic model of an organism or community that the file does not name. It holds 5 reactions and 3 genes.

- 3 H2O + GTP => PPi + 3 H+ + Formate + 2,5-Diamino-6-(5'-phosphoribosylamino)-4-pyrimidineone in the cytosol. GTP 7,8-8,9-dihydrolase (diphosphate-forming) (EC 3.5.4.25), encoded by SGB_006__k141_21668_5 or SGB_006__k141_33444_4.
- H2O + H+ + 2,5-Diamino-6-(5'-phosphoribosylamino)-4-pyrimidineone => NH3 + 5-Amino-6--5-phosphoribosylaminouracil in the cytosol. 2,5-Diamino-6-hydroxy-4-(5-phosphoribosylamino)-pyrimidine 2-aminohydrolase (EC 3.5.4.26), encoded by SGB_006__k141_21668_7.
- NADP + 5-Amino-6--5-phosphoribitylaminouracil <=> H+ + NADPH + 5-Amino-6--5-phosphoribosylaminouracil in the cytosol. 5-amino-6-(5-phosphoribitylamino)uracil:NADP+ 1'-oxidoreductase (EC 1.1.1.193), encoded by SGB_006__k141_21668_7.
- H2O + H+ + 2,5-diamino-6-ribitylamino-4(3H)-pyrimidinone 5'-phosphate => NH3 + 5-Amino-6--5-phosphoribitylaminouracil in the cytosol. 2,5-diamino-6-ribitylamino-4(3H)-pyrimidinone 5'-phosphate deaminase (EC 3.5.4.26), encoded by SGB_006__k141_21668_7.
- H2O + 5-Amino-6--5-phosphoribitylaminouracil => Phosphate + 4--1-D-Ribitylamino-5-aminouracil in the cytosol. pyrimidine phosphatase (EC 3.1.3.104), no gene assigned.